AGORA2 Enterococcus faecalis Merz192: Fructose and mannose metabolism
Organism: Enterococcus faecalis Merz192
10 reactions and 8 genes.

- D-Fructose 1-phosphate ⇌ Dihydroxyacetone phosphate + D-Glyceraldehyde in the cytosol. D-Fructose 1-Phosphate D-Glyceraldehyde-3-Phosphate-Lyase (EC 4.1.2.13), encoded by WU5_RS11870.
- L-Rhamnulose 1-phosphate ⇌ Dihydroxyacetone phosphate + (S)-lactaldehyde in the cytosol. Rhamnulose-1-phosphate aldolase (EC 4.1.2.19), encoded by WU5_RS08035.
- ATP + D-Mannose → ADP + H+ + D-Mannose 6-phosphate in the cytosol. Hexokinase (D-Mannose:ATP) (EC 2.7.1.1, 2.7.1.7), no gene assigned.
- D-Mannose 6-phosphate ⇌ D-Fructose 6-phosphate in the cytosol. Mannose-6-Phosphate Isomerase (EC 5.3.1.8), encoded by WU5_RS17220.
- D-Mannitol 1-phosphate + NAD+ ⇌ D-Fructose 6-phosphate + H+ + NADH in the cytosol. mannitol-1-phosphate 5-dehydrogenase (EC 1.1.1.17), encoded by WU5_RS07930.
- NAD+ + D-Sorbitol 6-phosphate ⇌ D-Fructose 6-phosphate + H+ + NADH in the cytosol. sorbitol-6-phosphate dehydrogenase (EC 1.1.1.140), encoded by WU5_RS03680.
- D-Mannose 1-phosphate ⇌ D-Mannose 6-phosphate in the cytosol. Phosphomannomutase (EC 5.4.2.8), encoded by WU5_RS16655.
- ATP + D-Fructose → ADP + D-Fructose 6-phosphate + H+ in the cytosol. Hexokinase (D-Fructose:ATP) (EC 2.7.1.1, 2.7.1.4), no gene assigned.
- L-Rhamnose ⇌ L-Rhamnulose in the cytosol. L-rhamnose isomerase (EC 5.3.1.14), encoded by WU5_RS08030.
- ATP + L-Rhamnulose → ADP + H+ + L-Rhamnulose 1-phosphate in the cytosol. rhamnulokinase (EC 2.7.1.5), encoded by WU5_RS08025.